Organism: Homo sapiens
Category: Metabolic

Reactions:
1. NADH + Dihydroxyacetone phosphate + Hydrogen Ion => NAD + Glycerol 3-phosphate; catalysed by Glycerol-3-phosphate dehydrogenase [NAD(+)], cytoplasmic (GPD1)
2. Isotetracosanoyl-CoA + Glycerol 3-phosphate => Coenzyme A + LPA(i-24:0/0:0); catalysed by Glycerol-3-phosphate acyltransferase 1, mitochondrial (GPAM)
3. LPA(i-24:0/0:0) + Isodocosanoyl-CoA => Coenzyme A + PA(i-24:0/i-22:0); catalysed by 1-acyl-sn-glycerol-3-phosphate acyltransferase alpha (AGPAT1)
4. PA(i-24:0/i-22:0) + Water => DG(i-24:0/i-22:0/0:0) + Phosphate; catalysed by Phosphatidate phosphatase LPIN1 (LPIN1)
5. Heneicosanoyl-CoA + DG(i-24:0/i-22:0/0:0) => Coenzyme A + TG(i-24:0/i-22:0/21:0); catalysed by Diacylglycerol O-acyltransferase 1 (DGAT1)

Linked pathways:
Glycolysis via Dihydroxyacetone phosphate

Proteins:
Glycerol-3-phosphate acyltransferase 1, mitochondrial (GPAM, Q9HCL2); Glycerol-3-phosphate dehydrogenase [NAD(+)], cytoplasmic (GPD1, P21695); 1-acyl-sn-glycerol-3-phosphate acyltransferase alpha (AGPAT1, Q99943); Diacylglycerol O-acyltransferase 1 (DGAT1, O75907); Phosphatidate phosphatase LPIN1 (LPIN1, Q14693)

Metabolites:
Coenzyme A; DG(i-24:0/i-22:0/0:0); Dihydroxyacetone phosphate; Glycerol 3-phosphate; Heneicosanoyl-CoA; Hydrogen Ion; Isodocosanoyl-CoA; Isotetracosanoyl-CoA; LPA(i-24:0/0:0); NAD; NADH; PA(i-24:0/i-22:0); Phosphate; TG(i-24:0/i-22:0/21:0); Water

Description:
A triglyceride (TG, triacylglycerol, TAG, or triacylglyceride) is an ester derived from glycerol and three fatty acids. Triglycerides are the main constituents of body fat in humans and other animals, as well as vegetable fat. They are also present in the blood to enable the bidirectional transference of adipose fat and blood glucose from the liver, and are a major component of human skin oils. (Wikipedia) De novo biosynthesis of triglycerides is also known as the phosphatidic acid pathway, and it is mainly associated with the liver and adipose tissue. All membrane-localized enzymes are coloured dark green in the image. First, dihydroxyacetone phosphate (or glycerone phosphate) from glycolysis is used by the cytosolic enzyme glycerol-3-phosphate dehydrogenase [NAD(+)] to synthesize sn-glycerol 3-phosphate. Second, the mitochondrial outer membrane enzyme glycerol-3-phosphate acyltransferase esterifies an acyl-group to the sn-1 position of sn-glycerol 3-phosphate to form 1-acyl-sn-glycerol 3-phosphate (lysophosphatidic acid or LPA). The next three steps are localized to the endoplasmic reticulum membrane. The enzyme 1-acyl-sn-glycerol-3-phosphate acyltransferase converts LPA into phosphatidic acid (1,2-diacyl-sn-glycerol 3-phosphate) by esterifying an acyl-group to the sn-2 position of the glycerol backbone. Next, magnesium-dependent phosphatidate phosphatase catalyzes the conversion of phosphatidic acid into diacylglycerol. Last, the enzyme diacylglycerol O-acyltransferase synthesizes triacylglycerol from diacylglycerol and a fatty acyl-CoA.

References:
PMID 18238778, PMID 21873652, PMID 16214399, PMID 8944226, PMID 24549054, PMID 7772607, PMID 14702039, PMID 17974005

Pathway: De Novo Triacylglycerol Biosynthesis TG(i-24:0/i-22:0/21:0) (SMP0043273, PW044177)